Nucleotide interconversion in Streptococcus pneumoniae MNZ11b
Subsystem of AGORA2 Streptococcus pneumoniae MNZ11b, a genome-scale metabolic model of Streptococcus pneumoniae MNZ11b, version 2.01. It holds 53 reactions and 24 genes.

- AMP + ATP <=> 2 ADP in the cytosol. Adenylate Kinase (EC 2.7.4.3), encoded by 1315307.3.814_17.peg. Rhea 12976; KEGG R00127; MetaNetX MNXR95450.
- AMP + triphosphate(5-) <=> ADP + Diphosphate in the cytosol. adenylate kinase (Inorganic triphosphate) (EC 2.7.4.3), encoded by SP3UMMC_RS0104150. MetaNetX MNXR480.
- AMP + GTP <=> ADP + GDP in the cytosol. Adentylate Kinase (GTP) (EC 2.7.4.10, 2.7.4.4), encoded by 1315307.3.814_17.peg. MetaNetX MNXR95452.
- ATP => 3,5-cyclic AMP(1-) + Diphosphate in the cytosol. Adenylate Cyclase (EC 4.6.1.1), encoded by SP3UMMC_RS0110600 or SP3UMMC_RS0110600. Rhea 15392; KEGG R00089; MetaNetX MNXR95444.
- ADPribose + Water => AMP + 2 proton + alpha-D-Ribose 5-phosphate in the cytosol. ADPribose Diphosphatase (EC 3.6.1.13), encoded by SP3UMMC_RS0108630. MetaNetX MNXR95480.
- Water + adenosine 3,5-bismonophosphate(4-) => AMP + hydrogenphosphate in the cytosol. 3, 5-Bisphosphate Nucleotidase (EC 3.1.3.7, 3.1.3.97), no gene assigned. Rhea 10043; KEGG R00188; MetaNetX MNXR96321.
- ATP + Cytidine => ADP + CMP + proton in the cytosol. ATPcytidine 5-Phosphotransferase (EC 2.7.1.213, 2.7.1.48), encoded by SP3UMMC_RS0103600. Rhea 24677; KEGG R00513; MetaNetX MNXR97041.
- Cytidine + GTP => CMP + GDP + proton in the cytosol. cytidine kinase (GTP) (EC 2.7.1.213, 2.7.1.48), encoded by SP3UMMC_RS0103600. Rhea 28165; KEGG R00517; MetaNetX MNXR97042.
- ATP + CMP <=> ADP + CDP in the cytosol. Cytidylate Kinase (CMP) (EC 2.7.4.14, 2.7.4.25), encoded by SP3UMMC_RS0105180. Rhea 11603; KEGG R00512; MetaNetX MNXR97047.
- AMP + CTP <=> ADP + CDP in the cytosol. adenylate kinase (CTP), encoded by 1315307.3.814_17.peg.
- ATP + CDP <=> ADP + CTP in the cytosol. Nucleoside-Diphosphate Kinase (ATP:CDP) (EC 2.7.4.6), encoded by SP3UMMC_RS0101230. Rhea 25240; KEGG R00570; MetaNetX MNXR101936.
- CTP + Reduced thioredoxin => dCTP + Water + Oxidized thioredoxin in the cytosol. ribonucleoside-triphosphate reductase (CTP) (EC 1.17.4.2), encoded by SP3UMMC_RS0104015. KEGG R02022; MetaNetX MNXR104076.
- AMP + dCTP <=> ADP + dCDP in the cytosol. adenylate kinase (dCTP), encoded by 1315307.3.814_17.peg.
- ATP + dCMP <=> ADP + dCDP in the cytosol. Cytidylate Kinase (dCMP) (EC 2.7.4.13, 2.7.4.14, 2.7.4.25), encoded by SP3UMMC_RS0105180. Rhea 25097; KEGG R01665; MetaNetX MNXR97053.
- ATP + dCDP <=> ADP + dCTP in the cytosol. Nucleoside-Diphosphate Kinase (ATP:dCDP) (EC 2.7.4.6), encoded by SP3UMMC_RS0101230. Rhea 27681; KEGG R02326; MetaNetX MNXR101939.
- CDP + Reduced thioredoxin => dCDP + Water + Oxidized thioredoxin in the cytosol. Ribonucleoside-Diphosphate Reductase (CDP) (EC 1.17.4.1), encoded by SP3UMMC_RS0107220 and SP3UMMC_RS0107225 and SP3UMMC_RS0103870. KEGG R02024; MetaNetX MNXR104064.
- ATP + dGMP <=> ADP + dGDP in the cytosol. Deoxyguanylate Kinase (dGMP:ATP) (EC 2.7.4.12, 2.7.4.13, 2.7.4.8), encoded by SP3UMMC_RS0106785. Rhea 12700; KEGG R02090; MetaNetX MNXR97320.
- AMP + dGTP <=> ADP + dGDP in the cytosol. adenylate kinase (dGTP), encoded by 1315307.3.814_17.peg.
- ATP + dGDP <=> ADP + dGTP in the cytosol. Nucleoside-Diphosphate Kinase (ATP:dGDP) (EC 2.7.4.6), encoded by SP3UMMC_RS0101230. Rhea 27693; KEGG R01857; MetaNetX MNXR96118.
- ATP + Deoxyuridine => ADP + dUMP + proton in the cytosol. Deoxyuridine Kinase (ATP:Deoxyuridine) (EC 2.7.1.145, 2.7.1.21), encoded by SP3UMMC_RS0101435. Rhea 28209; KEGG R02099; MetaNetX MNXR97817.
- dUMP + 5,10-Methylenetetrahydrofolate => 7,8-Dihydrofolate + dTMP in the cytosol. Thymidylate Synthase (EC 2.1.1.45), encoded by 1315307.3.1567_20.peg. KEGG R02101; MetaNetX MNXR104889.
- ATP + dTMP => ADP + dTDP in the cytosol. DTMP Kinase (EC 2.7.4.12, 2.7.4.13, 2.7.4.9), encoded by SP3UMMC_RS0104715. Rhea 13520; KEGG R02094; MetaNetX MNXR97804.
- AMP + dTTP <=> ADP + dTDP in the cytosol. adenylate kinase (dTTP), encoded by 1315307.3.814_17.peg.
- ATP + dTDP <=> ADP + dTTP in the cytosol. Nucleoside-Diphosphate Kinase (ATP:dTDP) (EC 2.7.4.6), encoded by SP3UMMC_RS0101230. Rhea 27685; KEGG R02093; MetaNetX MNXR101937.
- Deoxyuridine + hydrogenphosphate <=> 2-Deoxy-D-ribose 1-phosphate + uracil in the cytosol. Deoxyuridine Phosphorylase (EC 2.4.2.1, 2.4.2.2, 2.4.2.3, 2.4.2.4), encoded by (SP3UMMC_RS0108110 or SP3UMMC_RS0108090) or SP3UMMC_RS0108140. Rhea 22827; KEGG R02484; MetaNetX MNXR97818.
- ATP + GDP <=> ADP + GTP in the cytosol. Nucleoside-Diphosphate Kinase (ATP:GDP) (EC 2.7.4.6), encoded by SP3UMMC_RS0101230. Rhea 27689; KEGG R00330; MetaNetX MNXR96119.
- ATP + UDP <=> ADP + UTP in the cytosol. Nucleoside-Diphosphate Kinase (ATP:UDP) (EC 2.7.4.6), encoded by 1315307.3.234_16.peg. Rhea 25101; KEGG R00156; MetaNetX MNXR101935.
- ATP + Ammonium + UTP => ADP + CTP + 2 proton + hydrogenphosphate in the cytosol. CTP Synthase (NH3) (EC 6.3.4.2), encoded by SP3UMMC_RS0106450. Rhea 16600; KEGG R00571; MetaNetX MNXR96944.
- Cytidine + UTP => CMP + proton + UDP in the cytosol. UTPcytidine 5-phosphotransferase (EC 2.7.1.48), encoded by SP3UMMC_RS0103600. MetaNetX MNXR73672.
- Reduced thioredoxin + UTP => dUTP + Water + Oxidized thioredoxin in the cytosol. ribonucleoside-triphosphate reductase (UTP) (EC 1.17.4.2), encoded by SP3UMMC_RS0104015. KEGG R02023; MetaNetX MNXR104079.
- AMP + dUTP <=> ADP + dUDP in the cytosol. adenylate kinase (dUTP), encoded by 1315307.3.814_17.peg.
- ATP + dUDP <=> ADP + dUTP in the cytosol. Nucleoside-Diphosphate Kinase (ATP:dUDP) (EC 2.7.4.6), encoded by SP3UMMC_RS0101230. Rhea 28585; KEGG R02331; MetaNetX MNXR101938.
- AMP + UTP <=> ADP + UDP in the cytosol. Uridine triphosphate:AMP phosphotransferase (EC 2.7.4.10), encoded by 1315307.3.814_17.peg. MetaNetX MNXR73615.
- Adenosine + hydrogenphosphate <=> Adenine + alpha-D-Ribose 1-phosphate in the cytosol. Purine-Nucleoside Phosphorylase (Adenosine) (EC 2.4.2.1), encoded by SP3UMMC_RS0108090 or SP3UMMC_RS0108110. Rhea 27645; KEGG R01561; MetaNetX MNXR103343.
- hydrogenphosphate + xanthosine <=> alpha-D-Ribose 1-phosphate + Xanthine in the cytosol. Purine-Nucleoside Phosphorylase (Xanthosine) (EC 2.4.2.-, 2.4.2.1), encoded by SP3UMMC_RS0108110 or SP3UMMC_RS0108090. Rhea 27641; KEGG R02297; MetaNetX MNXR103349.
- ADP + Reduced thioredoxin => dADP + Water + Oxidized thioredoxin in the cytosol. Ribonucleoside-Diphosphate Reductase (ADP) (EC 1.17.4.1), encoded by SP3UMMC_RS0103870 and SP3UMMC_RS0107225 and SP3UMMC_RS0107220. KEGG R02017; MetaNetX MNXR104060.
- AMP + dATP <=> ADP + dADP in the cytosol. adenylate kinase (dATP), encoded by 1315307.3.814_17.peg.
- dATP + GMP <=> dADP + GDP in the cytosol. guanylate kinase (GMPdATP) (EC 2.7.4.8), encoded by SP3UMMC_RS0106785. MetaNetX MNXR69139.
- ATP + dADP <=> ADP + dATP in the cytosol. Nucleoside-Diphosphate Kinase (ATP:dADP) (EC 2.7.4.6), encoded by SP3UMMC_RS0101230. Rhea 27677; KEGG R01137; MetaNetX MNXR101940.
- ATP + dAMP(2-) <=> ADP + dADP in the cytosol. ATP:AMP Phosphotransferase Ec:2.7.4.11, encoded by SP3UMMC_RS0104150. MetaNetX MNXR68634.
- GDP + Reduced thioredoxin => dGDP + Water + Oxidized thioredoxin in the cytosol. Ribonucleoside-Diphosphate Reductase (GDP) (EC 1.17.4.1), encoded by SP3UMMC_RS0107220 and SP3UMMC_RS0107225 and SP3UMMC_RS0103870. KEGG R02019; MetaNetX MNXR104062.
- Reduced thioredoxin + UDP => dUDP + Water + Oxidized thioredoxin in the cytosol. Ribonucleoside-Diphosphate Reductase (UDP) (EC 1.17.4.1), encoded by SP3UMMC_RS0107225 and SP3UMMC_RS0107220 and SP3UMMC_RS0103870. KEGG R02018; MetaNetX MNXR104066.
- ATP + Reduced thioredoxin => dATP + Water + Oxidized thioredoxin in the cytosol. ribonucleoside-triphosphate reductase (ATP) (EC 1.17.4.2), encoded by SP3UMMC_RS0104015. KEGG R02014; MetaNetX MNXR104070.
- GTP + Reduced thioredoxin => dGTP + Water + Oxidized thioredoxin in the cytosol. ribonucleoside-triphosphate reductase (GTP) (EC 1.17.4.2), encoded by SP3UMMC_RS0104015. KEGG R02020; MetaNetX MNXR104073.
- ATP + Thymidine => ADP + dTMP + proton in the cytosol. Thymidine Kinase (ATP:Thymidine) (EC 2.7.1.145, 2.7.1.21), encoded by SP3UMMC_RS0101435. KEGG R01567; MetaNetX MNXR104885.
- ATP + UMP <=> ADP + UDP in the cytosol. UMP Kinase (EC 2.7.4.14, 2.7.4.22, 2.7.4.4), no gene assigned. KEGG R00158; MetaNetX MNXR105118.
- L-aspartate + GTP + IMP => N6-(1,2-Dicarboxyethyl)-AMP + GDP + 2 proton + hydrogenphosphate in the cytosol. Adenylosuccinate Synthase (EC 6.3.4.4), encoded by 1315307.3.1718.peg. Rhea 15756; KEGG R01135; MetaNetX MNXR95495.
- Cytidine + ITP(3-) => CMP + proton + IDP(3-) in the cytosol. ITPcytidine 5-phosphotransferase (EC 2.7.4.14), encoded by SP3UMMC_RS0105180. MetaNetX MNXR73711.
- ATP + IDP(3-) <=> ADP + ITP(3-) in the cytosol. Nucleoside-Diphosphate Kinase (ATP:IDP) (EC 2.7.4.6), encoded by SP3UMMC_RS0101230. Rhea 30350; KEGG R00722; MetaNetX MNXR101941.
- ATP + GMP <=> ADP + GDP in the cytosol. Guanylate Kinase (GMP:ATP) (EC 2.7.4.8), encoded by SP3UMMC_RS0106785. Rhea 20783; KEGG R00332; MetaNetX MNXR100144.
- GMP + 2 proton + Nicotinamide adenine dinucleotide phosphate - reduced => IMP + Nicotinamide adenine dinucleotide phosphate + Ammonium in the cytosol. GMP Reductase (EC 1.7.1.7), encoded by 1315307.3.666.peg. Rhea 17188; KEGG R01134; MetaNetX MNXR100382.
- Water + IMP + Nicotinamide adenine dinucleotide => proton + Nicotinamide adenine dinucleotide - reduced + Xanthosine 5-phosphate in the cytosol. IMP Dehydrogenase (EC 1.1.1.205), encoded by 1315307.3.1955_19.peg. Rhea 11711; KEGG R01130; MetaNetX MNXR100830.
- ATP + L-glutamine + Water + Xanthosine 5-phosphate => AMP + L-glutamate + GMP + 2 proton + Diphosphate in the cytosol. GMP Synthase (EC 6.3.5.2), encoded by 1315307.3.1117_17.peg. Rhea 11683; KEGG R01231; MetaNetX MNXR100384.

Genes: 1315307.3.814_17.peg, SP3UMMC_RS0104150, SP3UMMC_RS0110600, SP3UMMC_RS0108630, 1315307.3.1718.peg, SP3UMMC_RS0106450, SP3UMMC_RS0103600, SP3UMMC_RS0105180, SP3UMMC_RS0106785, SP3UMMC_RS0104715, SP3UMMC_RS0101435, SP3UMMC_RS0108110, SP3UMMC_RS0108090, SP3UMMC_RS0108140, 1315307.3.666.peg, 1315307.3.1117_17.peg, 1315307.3.1955_19.peg, SP3UMMC_RS0101230, 1315307.3.234_16.peg, SP3UMMC_RS0103870, SP3UMMC_RS0107225, SP3UMMC_RS0107220, SP3UMMC_RS0104015, 1315307.3.1567_20.peg